One subsystem of 544645.0 (lanl/friendlyNets), a genome-scale metabolic model of Butyricimonas virosa: 41 reactions and 25 genes.
The model file names no subsystems; reactions are grouped by the subsystem or pathway that their identifiers have in BiGG, VMH, KEGG or MetaCyc, so a group may be only a fragment of its pathway.

1. ATP:CMP phosphotransferase, EC 2.7.4.14, 2.7.4.25
   ATP + CMP + H+ ⇌ ADP + CDP  (cytosol)
   Genes: QRO49505.1 or QRO50021.1

2. ATP:dCMP phosphotransferase, EC 2.7.4.14, 2.7.4.25
   dCMP + ATP + H+ ⇌ dCDP + ADP  (cytosol)
   Genes: QRO49505.1 or QRO50021.1

3. dCTP:cytidine 5'-phosphotransferase, EC 2.7.1.48
   dCTP + Cytidine ⇌ CMP + H+ + dCDP  (cytosol)
   Genes: QRO51441.1

4. dCTP:uridine 5'-phosphotransferase, EC 2.7.1.48
   Uridine + dCTP ⇌ H+ + UMP + dCDP  (cytosol)
   Genes: QRO51441.1

5. dATP:uridine 5'-phosphotransferase, EC 2.7.1.48
   dATP + Uridine ⇌ dADP + H+ + UMP  (cytosol)
   Genes: QRO51441.1

6. dGTP:uridine 5'-phosphotransferase, EC 2.7.1.48
   dGTP + Uridine ⇌ H+ + UMP + dGDP  (cytosol)
   Genes: QRO51441.1

7. ATP:UMP phosphotransferase, EC 2.7.4.14, 2.7.4.22, 2.7.4.4
   ATP + H+ + UMP ⇌ ADP + UDP  (cytosol)
   Genes: QRO50582.1

8. dUTP:uridine 5'-phosphotransferase, EC 2.7.1.48
   Uridine + dUTP ⇌ H+ + UMP + dUDP  (cytosol)
   Genes: QRO51441.1

9. dUTP:cytidine 5'-phosphotransferase, EC 2.7.1.48
   dUTP + Cytidine ⇌ dUDP + CMP + H+  (cytosol)
   Genes: QRO51441.1

10. dGTP:cytidine 5'-phosphotransferase, EC 2.7.1.48
   dGTP + Cytidine ⇌ CMP + H+ + dGDP  (cytosol)
   Genes: QRO51441.1

11. dATP:cytidine 5'-phosphotransferase, EC 2.7.1.48
   dATP + Cytidine ⇌ CMP + H+ + dADP  (cytosol)
   Genes: QRO51441.1

12. dCMP aminohydrolase, EC 3.5.4.12
   H2O + H+ + dCMP → dUMP + NH3  (cytosol)
   Genes: QRO50536.1

13. 5,10-Methylenetetrahydrofolate:dUMP C-methyltransferase, EC 2.1.1.45
   5-10-Methylenetetrahydrofolate + dUMP → dTMP + Dihydrofolate  (cytosol)
   Genes: QRO51361.1

14. ATP:dTMP phosphotransferase, EC 2.7.4.12, 2.7.4.13, 2.7.4.9
   ATP + H+ + dTMP → ADP + dTDP  (cytosol)

15. ATP:dTDP phosphotransferase, EC 2.7.4.6
   ATP + dTDP → ADP + TTP  (cytosol)

16. dTTP:uridine 5'-phosphotransferase, EC 2.7.1.48
   Uridine + TTP → H+ + UMP + dTDP  (cytosol)
   Genes: QRO51441.1

17. dTTP:cytidine 5'-phosphotransferase, EC 2.7.1.48
   TTP + Cytidine → CMP + H+ + dTDP  (cytosol)
   Genes: QRO51441.1

18. (S)-Dihydroorotate amidohydrolase, EC 3.5.2.3
   S-Dihydroorotate + H2O ⇌ N-Carbamoyl-L-aspartate + H+  (cytosol)
   Genes: QRO51249.1

19. 2',3'-Cyclic CMP 3'-nucleotidohydrolase, EC 3.1.4.16
   2',3'-Cyclic CMP + H2O → 3'-CMP + H+  (cytosol)
   Genes: QRO49698.1

20. 2',3'-Cyclic UMP 3'-nucleotidohydrolase, EC 3.1.4.16
   2',3'-Cyclic UMP + H2O → 3'-UMP + H+  (cytosol)
   Genes: QRO49698.1

21. hydrogen-carbonate:L-glutamine amido-ligase (ADP-forming, carbamate-phosphorylating), EC 6.3.5.5
   H2O + 2 ATP + L-Glutamine + H2CO3 → 2 ADP + Phosphate + L-Glutamate + 2 H+ + Carbamoylphosphate  (cytosol)
   Genes: QRO51891.1 and QRO50630.1

22. Carbamoyl-phosphate:L-aspartate carbamoyltransferase, EC 2.1.3.2
   L-Aspartate + Carbamoylphosphate → Phosphate + H+ + N-Carbamoyl-L-aspartate  (cytosol)
   Genes: QRO49569.1 or QRO49570.1

23. (S)-dihydroorotate:NAD+ oxidoreductase, EC 1.3.1.14, 1.3.3.2
   NAD + S-Dihydroorotate ⇌ NADH + H+ + Orotate  (cytosol)
   Genes: QRO48682.1 or QRO48683.1

24. Orotidine-5'-phosphate:diphosphate phospho-alpha-D-ribosyl-transferase, EC 2.4.2.10
   Orotate + PRPP → PPi + H+ + Orotidylic acid  (cytosol)
   Genes: QRO49778.1

25. orotidine-5'-phosphate carboxy-lyase (UMP-forming), EC 4.1.1.23
   Orotidylic acid + H+ → UMP + CO2  (cytosol)
   Genes: QRO49822.1

26. Deoxycytidine aminohydrolase, EC 3.5.4.14, 3.5.4.5
   Deoxycytidine + H2O + H+ → Deoxyuridine + NH3  (cytosol)
   Genes: QRO51406.1

27. deoxyuridine:orthophosphate 2-deoxy-D-ribosyltransferase, EC 2.4.2.1, 2.4.2.23, 2.4.2.3
   Phosphate + Deoxyuridine ⇌ Uracil + deoxyribose-1-phosphate  (cytosol)
   Genes: QRO49883.1 or QRO51151.1

28. UMP:diphosphate phospho-alpha-D-ribosyltransferase, EC 2.4.2.9
   Uracil + PRPP → PPi + H+ + UMP  (cytosol)
   Genes: QRO49075.1

29. Uridine ribohydrolase, EC 3.2.2.3, 3.2.2.8
   D-Ribose + Uracil → H2O + Uridine  (cytosol)

30. UTP:uridine 5'-phosphotransferase, EC 2.7.1.48
   UTP + Uridine → UDP + H+ + UMP  (cytosol)
   Genes: QRO51441.1

31. ATP:deoxyuridine 5'-phosphotransferase, EC 2.7.1.21
   ATP + Deoxyuridine → ADP + H+ + dUMP  (cytosol)

32. Cytidine aminohydrolase, EC 3.5.4.5
   H2O + H+ + Cytidine → NH3 + Uridine  (cytosol)
   Genes: QRO51406.1

33. ATP:UDP phosphotransferase, EC 2.7.4.6
   ATP + UDP → ADP + UTP  (cytosol)

34. Uridine triphosphate pyrophosphohydrolase, EC 3.6.1.19, 3.6.1.8
   H2O + UTP → PPi + 2 H+ + UMP  (cytosol)
   Genes: QRO49300.1

35. UTP:L-glutamine amido-ligase (ADP-forming), EC 6.3.4.2
   H2O + ATP + L-Glutamine + UTP → ADP + Phosphate + L-Glutamate + CTP + 2 H+  (cytosol)
   Genes: QRO51126.1

36. 2'-Deoxyuridine 5'-triphosphate:oxydized-thioredoxin 2'-oxidoreductase, EC 1.17.4.2
   trdrd + CTP → trdox + H2O + dCTP  (cytosol)
   Genes: QRO50923.1

37. NADPH:oxidized-thioredoxin oxidoreductase, EC 1.6.4.5, 1.8.1.9
   NADPH + H+ + trdox ⇌ NADP + trdrd  (cytosol)
   Genes: QRO51661.1

38. 2'-Deoxyuridine 5'-triphosphate:oxydized-thioredoxin 2'-oxidoreductase, EC 1.17.4.2
   UTP + trdrd → H2O + dUTP + trdox  (cytosol)
   Genes: QRO50923.1

39. dUTP nucleotidohydrolase, EC 3.6.1.19, 3.6.1.23
   H2O + dUTP → PPi + 2 H+ + dUMP  (cytosol)
   Genes: QRO50624.1

40. CTP diphosphohydrolase (diphosphate-forming), EC 3.6.1.-, 3.6.1.65, 3.6.1.8
   H2O + CTP → PPi + CMP + 2 H+  (cytosol)
   Genes: QRO49300.1

41. UTP:ammonia ligase(ADP-forming), EC 6.3.4.2
   ATP + NH3 + UTP → ADP + Phosphate + CTP + 2 H+  (cytosol)
   Genes: QRO51126.1

Genes: QRO49505.1, QRO50021.1, QRO51441.1, QRO50923.1, QRO49822.1, QRO50536.1, QRO49778.1, QRO51249.1, QRO49698.1, QRO49300.1, QRO49075.1, QRO51126.1, QRO49569.1, QRO49570.1, QRO51891.1, QRO50630.1, QRO48682.1, QRO48683.1, QRO51406.1, QRO50582.1, QRO49883.1, QRO51151.1, QRO50624.1, QRO51661.1, QRO51361.1

Subsystem: Pyrimidine metabolism